Cysteine and methionine metabolism in an organism or community that the file does not name
Subsystem of GCF_964063155.1_Pediococcus_parvulus_IOEB-9646_protein_gapfilled_noO2_appliedMedium (Shinzen31/content), a genome-scale metabolic model of an organism or community that the file does not name. It holds 13 reactions and 11 genes.
The model file names no subsystems; reactions are grouped by the subsystem or pathway that their identifiers have in BiGG, VMH, KEGG or MetaCyc, so a group may be only a fragment of its pathway.

- Succinyl-CoA + L-Homoserine => CoA + O-Succinyl-L-homoserine in the cytosol. Succinyl-CoA:L-homoserine O-succinyltransferase (EC 2.3.1.46), encoded by WP_057784492.1.
- H2S + O-Succinyl-L-homoserine => Succinate + Homocysteine in the cytosol. O4-succinyl-L-homoserine:hydrogen sulfide S-(3-amino-3-carboxypropyl)transferase (EC 2.5.1.-, 2.5.1.48), encoded by WP_057784784.1 or WP_367365720.1.
- L-Cysteine + O-Succinyl-L-homoserine <=> Succinate + H+ + (2R)-2-azaniumyl-4-{[(2R)-2-azaniumyl-2-carboxylatoethyl]sulfanyl}butanoate in the cytosol. O-Succinyl-L-homoserine succinate-lyase (adding cysteine) (EC 2.5.1.48, 4.2.99.9), encoded by WP_057784784.1 or WP_367365720.1.
- L-Cysteine + O-Acetyl-L-homoserine <=> (2R)-2-azaniumyl-4-{[(2R)-2-azaniumyl-2-carboxylatoethyl]sulfanyl}butanoate + Acetate + H+ in the cytosol. RXN-721, encoded by WP_057784784.1.
- L-Cysteine + O-Acetyl-L-homoserine <=> Acetate + H+ + Cystathionine in the cytosol. O-Acetyl-L-homoserine succinate-lyase (adding cysteine) (EC 2.5.1.48), encoded by WP_057784784.1.
- H2O + O-Succinyl-L-homoserine => 2-Oxobutyrate + NH3 + Succinate + H+ in the cytosol. O-Succinyl-L-homoserine succinate-lyase (deaminating; 2-oxobutanoate-forming) (EC 2.5.1.48, 4.3.1.-), encoded by WP_057784784.1.
- 5-Methylthioadenosine + H2O <=> 5-Methylthio-D-ribose + Adenine in the cytosol. Methylthioadenosine methylthioribohydrolase (EC 3.2.2.16, 3.2.2.9), encoded by WP_057783910.1 and WP_057783910.1.
- H2O + S-Adenosyl-homocysteine <=> Adenine + S-Ribosylhomocysteine in the cytosol. S-Adenosyl-L-homocysteine homocysteinylribohydrolase (EC 3.2.2.9), encoded by WP_057783910.1.
- H2S + O-Acetyl-L-homoserine => Acetate + Homocysteine in the cytosol. O-acetyl-L-homoserine:hydrogen sulfide S-(3-amino-3-carboxypropyl)transferase (EC 2.5.1.49, 4.2.99.10), encoded by WP_367365720.1.
- H2O + ATP + L-Methionine => Phosphate + PPi + S-Adenosyl-L-methionine + H+ in the cytosol. ATP:L-methionine S-adenosyltransferase (EC 2.5.1.6), encoded by WP_057784826.1.
- 2-Oxoglutarate + L-Cysteine <=> Mercaptopyruvate + L-Glutamate in the cytosol. L-Cysteine:2-oxoglutarate aminotransferase (EC 2.6.1.1, 2.6.1.3), encoded by WP_057783053.1 or WP_367365524.1 or WP_367366023.1.
- H2S2O3 + O-Acetyl-L-homoserine + trdrd => Sulfite + Acetate + H+ + Homocysteine + trdox in the cytosol. O-acetyl-L-homoserine acetate-lyase (L-homocysteine forming), encoded by WP_367365720.1.
- H2O + L-Methionine + trdox <=> L-Methionine S-oxide + trdrd in the cytosol. L-methionine:oxidized-thioredoxin S-oxidoreductase (EC 1.8.4.13, 1.8.4.14), encoded by WP_057784711.1 or WP_057782719.1 or WP_068808394.1.